Pantothenate and CoA biosynthesis in an organism or community that the file does not name
Subsystem of allOutput (diCenzo-GC/S_meliloti_pSymA_swapping), a genome-scale metabolic model of an organism or community that the file does not name. It holds 11 reactions and 12 genes.
The model file names no subsystems; reactions are grouped by the subsystem or pathway that their identifiers have in BiGG, VMH, KEGG or MetaCyc, so a group may be only a fragment of its pathway.

- NADP + Pantoate <-> NADPH + H+ + 2-Dehydropantoate in the cytosol. Pantoate NADP 2 oxidoreductase (EC 1.1.1.169), encoded by Annotated_BL225C.CDS.9019.
- 5-10-Methylenetetrahydrofolate + H2O + 3-Methyl-2-oxobutanoate <-> Tetrahydrofolate + 2-Dehydropantoate in the cytosol. 5,10-Methylenetetrahydrofolate:3-methyl-2-oxobutanoate (EC 2.1.2.11), encoded by (Annotated_BL225C.CDS.9115 or Annotated_BL225C.CDS.12818) or (Annotated_BL225C.CDS.11398 or Annotated_BL225C.CDS.11397).
- NADPH + H+ + ALCTT <-> NADP + 2,3-Dihydroxy-isovalerate in the cytosol. 2,3-Dihydroxy-3-methylbutanoate:NADP+ oxidoreductase (isomerizing) (EC 1.1.1.86), encoded by Annotated_BL225C.CDS.9019.
- 2,3-Dihydroxy-isovalerate -> H2O + 3-Methyl-2-oxobutanoate in the cytosol. 2,3-Dihydroxy-3-methylbutanoate hydro-lyase (EC 4.2.1.9), encoded by Annotated_BL225C.CDS.10350 or Annotated_BL225C.CDS.9790.
- CoA + apo-ACP <-> ACP + Adenosine 3-5-bisphosphate in the cytosol. CoA:apo-[acyl-carrier-protein] pantetheinephosphotransferase (EC 2.7.8.-, 2.7.8.7), encoded by Annotated_BL225C.CDS.7835.
- PAN + ATP <-> ADP + 4-phosphopantothenate in the cytosol. ATP:pantothenate 4'-phosphotransferase (EC 2.7.1.33), encoded by Annotated_BL225C.CDS.10291.
- L-Cysteine + CTP + 4-phosphopantothenate -> PPi + CMP + (R)-4'-Phosphopantothenoyl-L-cysteine in the cytosol. phosphopantothenate-cysteine ligase (EC 6.3.2.5), encoded by Annotated_BL225C.CDS.10600.
- H+ + (R)-4'-Phosphopantothenoyl-L-cysteine -> CO2 + Phosphopantetheine in the cytosol. N-[(R)-4'-Phosphopantothenoyl]-L-cysteine carboxy-lyase (EC 4.1.1.36), encoded by Annotated_BL225C.CDS.10600 and Annotated_BL225C.CDS.10600.
- ATP + Phosphopantetheine <-> PPi + Dephospho-CoA in the cytosol. ATP:pantetheine-4'-phosphate adenylyltransferase (EC 2.7.7.3), encoded by Annotated_BL225C.CDS.8393.
- ATP + Dephospho-CoA -> CoA + ADP in the cytosol. ATP:dephospho-CoA 3'-phosphotransferase (EC 2.7.1.24), encoded by Annotated_BL225C.CDS.10246.
- ATP + L-Cysteine + 4-phosphopantothenate -> PPi + AMP + (R)-4'-Phosphopantothenoyl-L-cysteine in the cytosol. 4 Phosphopantothenate L cysteine ligase (EC 6.3.2.5, 6.3.2.51), encoded by Annotated_BL225C.CDS.10600.

Genes: Annotated_BL225C.CDS.10246, Annotated_BL225C.CDS.10350, Annotated_BL225C.CDS.9790, Annotated_BL225C.CDS.9115, Annotated_BL225C.CDS.12818, Annotated_BL225C.CDS.11398, Annotated_BL225C.CDS.11397, Annotated_BL225C.CDS.9019, Annotated_BL225C.CDS.8393, Annotated_BL225C.CDS.10600, Annotated_BL225C.CDS.7835, Annotated_BL225C.CDS.10291